AGORA2 Streptococcus agalactiae FSL S3 603: Purine synthesis
Organism: Streptococcus agalactiae FSL S3 603
11 reactions and 13 genes.

1. adenylsuccinate lyase, EC 4.3.2.2
   N6-(1,2-Dicarboxyethyl)-AMP ⇌ AMP + Fumarate  (cytosol)
   Rhea 16856; KEGG R01083; MetaNetX MNXR95493

2. adenylosuccinate lyase, EC 4.3.2.2
   (S)-2-[5-Amino-1-(5-phospho-D-ribosyl)imidazole-4-carboxamido]succinate ⇌ 5-Amino-1-(5-Phospho-D-ribosyl)imidazole-4-carboxamide + Fumarate  (cytosol)
   MetaNetX MNXR95494

3. Phosphoribosylaminoimidazolecarboxamide Formyltransferase, EC 2.1.2.3
   10-Formyltetrahydrofolate + 5-Amino-1-(5-Phospho-D-ribosyl)imidazole-4-carboxamide ⇌ 5-Formamido-1-(5-phospho-D-ribosyl)imidazole-4-carboxamide + 5,6,7,8-Tetrahydrofolate  (cytosol)
   Genes: SAG0030_RS117285 and SAG0030_RS117285
   Rhea 22195; KEGG R04560; MetaNetX MNXR95639

4. IMP Cyclohydrolase, EC 2.1.2.3, 3.5.4.10
   H2O + IMP ⇌ 5-Formamido-1-(5-phospho-D-ribosyl)imidazole-4-carboxamide  (cytosol)
   Genes: SAG0030_RS117285 and SAG0030_RS117285
   Rhea 18448; KEGG R01127; MetaNetX MNXR100783

5. Glutamine Phosphoribosyldiphosphate Amidotransferase, EC 2.4.2.14
   L-glutamine + H2O + 5-Phospho-alpha-D-ribose 1-diphosphate → L-glutamate + Diphosphate + 5-Phospho-beta-D-ribosylamine  (cytosol)
   Genes: SAG0030_RS117265 or WP_000220676.1
   Rhea 14908; KEGG R01072; MetaNetX MNXR100287

6. phosphoribosylglycinamide synthetase, EC 6.3.4.13
   ATP + Glycine + 5-Phospho-beta-D-ribosylamine → ADP + N1-(5-Phospho-D-ribosyl)glycinamide + H+ + phosphate  (cytosol)
   Genes: WP_000772165.1 or SAG0030_RS117350
   MetaNetX MNXR69784

7. phosphoribosylglycinamide formyltransferase, irreversible, EC 2.1.2.2
   10-Formyltetrahydrofolate + N1-(5-Phospho-D-ribosyl)glycinamide → N2-Formyl-N1-(5-phospho-D-ribosyl)glycinamide + H+ + 5,6,7,8-Tetrahydrofolate  (cytosol)
   Genes: (WP_000717515.1 or SAG0030_RS117275) or (WP_000717515.1 or SAG0030_RS117275)
   MetaNetX MNXR2551

8. Phosphoribosylformylglycinamidine Synthase, EC 6.3.5.3
   ATP + N2-Formyl-N1-(5-phospho-D-ribosyl)glycinamide + L-glutamine + H2O → ADP + 2-(Formamido)-N1-(5-phospho-D-ribosyl)acetamidine + L-glutamate + H+ + phosphate  (cytosol)
   Genes: unknown gene and SAG0030_RS117260 and SAG0030_RS117260
   MetaNetX MNXR103165

9. phosphoribosylaminoimidazole synthase, EC 6.3.3.1
   ATP + 2-(Formamido)-N1-(5-phospho-D-ribosyl)acetamidine → ADP + 5-amino-1-(5-phospho-D-ribosyl)imidazole + 2 H+ + phosphate  (cytosol)
   Genes: (WP_001293628.1 or SAG0030_RS117270) or (SAG0030_RS117270 or WP_001293628.1)
   MetaNetX MNXR103157

10. Phosphoribosylaminoimidazole carboxylase, EC 4.1.1.21
   5-amino-1-(5-phospho-D-ribosyl)imidazole + ATP + Bicarbonate → 5-amino-1-(5-phospho-D-ribosyl)imidazole-4-carboxylate + ADP + H+ + phosphate  (cytosol)
   Genes: SAG0030_RS117355 and SAG0030_RS117360
   MetaNetX MNXR79878

11. phosphoribosylaminoimidazolesuccinocarboxamide synthase, EC 6.3.2.6
   5-amino-1-(5-phospho-D-ribosyl)imidazole-4-carboxylate + L-aspartate + ATP → (S)-2-[5-Amino-1-(5-phospho-D-ribosyl)imidazole-4-carboxamido]succinate + ADP + H+ + phosphate  (cytosol)
   Genes: SAG0030_RS117255 or (WP_001293628.1 or SAG0030_RS117270)
   MetaNetX MNXR103158

Genes: SAG0030_RS117285, SAG0030_RS117355, SAG0030_RS117360, WP_000717515.1, SAG0030_RS117275, SAG0030_RS117265, WP_000220676.1, WP_000772165.1, SAG0030_RS117350, WP_001293628.1, SAG0030_RS117270, SAG0030_RS117255, SAG0030_RS117260